AGORA2 Yersinia enterocolitica subsp palearctica PhRBD Ye1: Lipopolysaccharide biosynthesis
Organism: Yersinia enterocolitica subsp palearctica PhRBD Ye1
30 reactions and 26 genes.

1. 3-deoxy-D-manno-octulosonic-acid 8-phosphate synthease, reversible (KDOPSr), EC 2.5.1.55
   D-Arabinose 5-phosphate + Water + Phosphoenolpyruvate <-> 3-Deoxy-D-manno-octulosonate 8-phosphate + hydrogenphosphate  (cytosol)
   Genes: IOK_RS10065

2. 3-deoxy-manno-octulosonate-8-phosphatase (KDOPP), EC 3.1.3.45
   Water + 3-Deoxy-D-manno-octulosonate 8-phosphate -> 3-Deoxy-D-manno-2-octulosonate + hydrogenphosphate  (cytosol)
   Genes: IOK_RS08410 or WP_005162463.1

3. 3-deoxy-manno-octulosonate cytidylyltransferase (KDOCT2), EC 2.7.7.38
   CTP + 3-Deoxy-D-manno-2-octulosonate -> CMP-3-deoxy-D-manno-octulosonate + Diphosphate  (cytosol)
   Genes: (IOK_RS12065 or WP_005159941.1) or (IOK_RS05550 or WP_005164047.1)

4. 3-deoxy-D-manno-octulosonic acid transferase (CDOSKT), EC 2.4.99.13
   CMP-3-deoxy-D-manno-octulosonate + KDO-lipid IV(A) <-> CMP + proton + KDO(2)-lipid IV(A)  (cytosol)

5. Endotoxin Synthesis (lauroyl transferase) (EDTXS1), EC 2.3.1.-
   Dodecanoyl-ACP (n-C12:0ACP) + KDO(2)-lipid IV(A) -> acyl carrier protein + KDO(2)-lipid IV(A) with laurate  (cytosol)
   Genes: IOK_RS07490 or IOK_RS07535 or IOK_RS15785 or WP_005157882.1

6. Endotoxin Synthesis (myristoyl transferase) (EDTXS2), EC 2.3.1.-
   KDO(2)-lipid IV(A) with laurate + Myristoyl-ACP (n-C14:0ACP) -> acyl carrier protein + KDO(2)-lipid (A)  (cytosol)

7. heptosyltransferase I (LPS core synthesis) (HEPT1), EC 2.4.1.-
   ADP-L-glycero-D-manno-heptose + KDO(2)-lipid (A) -> ADP + proton + heptosyl-kdo2-lipidA  (cytosol)
   Genes: IOK_RS04085

8. heptosyltransferase II (LPS core synthesis) (HEPT2), EC 2.4.1.-
   ADP-L-glycero-D-manno-heptose + heptosyl-kdo2-lipidA -> ADP + proton + heptosyl-heptosyl-kdo2-lipidA  (cytosol)
   Genes: IOK_RS04090

9. LPS heptose kinase I (LPS core synthesis) (HEPK1), EC 2.7.1.166
   ATP + heptosyl-heptosyl-kdo2-lipidA -> ADP + proton + phospho-heptosyl-heptosyl-kdo2-lipidA  (cytosol)

10. heptosyltransferase III (LPS core synthesis) (HEPT3), EC 2.4.1.-
   ADP-L-glycero-D-manno-heptose + phospho-heptosyl-heptosyl-kdo2-lipidA -> ADP + proton + heptosyl-phospho-heptosyl-heptosyl-kdo2-lipidA  (cytosol)
   Genes: IOK_RS13535

11. LPS heptose kinase II (LPS core synthesis) (HEPK2), EC 2.7.1.167
   ATP + heptosyl-phospho-heptosyl-heptosyl-kdo2-lipidA -> ADP + proton + phospho-heptosyl-phospho-heptosyl-heptosyl-kdo2-lipidA  (cytosol)

12. 3-deoxy-D-manno-octulosonic acid transferase III (LPS core biosynthesis) (MOAT3C), EC 2.4.99.12
   CMP-3-deoxy-D-manno-octulosonate + phospho-heptosyl-phospho-heptosyl-heptosyl-kdo2-lipidA -> CMP + proton + kdo-phospho-heptosyl-phospho-heptosyl-heptosyl-kdo2-lipidA  (cytosol)

13. rhamnosyltransferase I (LPS core biosynthesis) (RHAT1), EC 2.4.1.-
   dTDP-L-rhamnose + kdo-phospho-heptosyl-phospho-heptosyl-heptosyl-kdo2-lipidA -> dTDP + proton + inner core oligosaccharide lipid A (E coli)  (cytosol)

14. glucosyltransferase I (LPS core synthesis) (GLCTR1), EC 2.4.1.-
   inner core oligosaccharide lipid A (E coli) + UDPglucose -> glucosyl-inner core oligosaccharide lipid A + proton + UDP  (cytosol)

15. galactosyltransferase I (LPS core synthesis) (GALT1), EC 2.4.1.-
   glucosyl-inner core oligosaccharide lipid A + UDPglucose -> galactosyl-glucosyl-inner core oligosaccharide lipid A + proton + UDP  (cytosol)

16. glucosyltransferase II (LPS core synthesis) (GLCTR2), EC 2.4.1.-
   galactosyl-glucosyl-inner core oligosaccharide lipid A + UDPglucose -> glucosyl-galactosyl-glucosyl-inner core oligosaccharide lipid A + proton + UDP  (cytosol)

17. glucosyltransferase III (LPS core synthesis) (GLCTR3), EC 2.4.1.-
   glucosyl-galactosyl-glucosyl-inner core oligosaccharide lipid A + UDPglucose -> glucosyl-glucosyl-galactosyl-glucosyl-inner core oligosaccharide lipid A + proton + UDP  (cytosol)

18. heptosyltransferase IV (LPS core synthesis) (HEPT4), EC 2.4.1.56
   ADP-L-glycero-D-manno-heptose + glucosyl-glucosyl-galactosyl-glucosyl-inner core oligosaccharide lipid A -> ADP + core oligosaccharide lipid A + proton  (cytosol)

19. 3-deoxy-D-manno-octulosonic acid transferase (MOAT), EC 2.4.99.12
   CMP-3-deoxy-D-manno-octulosonate + 2,3,23-Tetrakis(beta-hydroxymyristoyl)-D-glucosaminyl-1,6-beta-D-glucosamine 1,4-bisphosphate -> CMP + proton + KDO-lipid IV(A)  (cytosol)

20. sedoheptulose 7-phosphate isomerase (reversible) (S7PIr), EC 5.3.1.-
   Sedoheptulose 7-phosphate <-> D-Glycero-D-manno-heptose 7-phosphate  (cytosol)

21. D-glycero-D-manno-heptose 7-phosphate kinase (GMHEPK), EC 2.7.1.167, 2.7.7.70
   ATP + D-Glycero-D-manno-heptose 7-phosphate -> ADP + D-Glycero-D-manno-heptose 1,7-bisphosphate + proton  (cytosol)

22. D-glycero-D-manno-heptose 1,7-bisphosphate phosphatase (GMHEPPA), EC 3.1.3.82, 3.1.3.83
   D-Glycero-D-manno-heptose 1,7-bisphosphate + Water -> D-Glycero-D-manno-heptose 1-phosphate + hydrogenphosphate  (cytosol)
   Genes: IOK_RS05680

23. D-glycero-D-manno-hepose 1-phosphate adenyltransferase (GMHEPAT), EC 2.7.1.167, 2.7.7.70
   ATP + D-Glycero-D-manno-heptose 1-phosphate + proton -> ADP-D-glycero-D-manno-heptose + Diphosphate  (cytosol)

24. ADP-D-glycero-D-manno-heptose epimerase (AGMHE), EC 5.1.3.20
   ADP-D-glycero-D-manno-heptose -> ADP-L-glycero-D-manno-heptose  (cytosol)
   Genes: IOK_RS04095

25. dTDP-4-dehydrorhamnose reductase, reversible (TDPDRRr), EC 1.1.1.133
   dTDP-4-dehydro-6-deoxy-L-mannose(2-) + proton + Nicotinamide adenine dinucleotide phosphate - reduced <-> dTDP-L-rhamnose + Nicotinamide adenine dinucleotide phosphate  (cytosol)
   Genes: IOK_RS15835 or IOK_RS15835

26. UDP-3-O-acetylglucosamine deacetylase (UHGADA), EC 3.5.1.108
   Water + UDP-3-O-(3-hydroxytetradecanoyl)-N-acetylglucosamine -> Acetate + UDP-3-O-(3-hydroxytetradecanoyl)-D-glucosamine  (cytosol)
   Genes: IOK_RS17685 or WP_004389005.1

27. UDP-3-O-(3-hydroxymyristoyl)glucosamine acyltransferase (U23GAAT), EC 2.3.1.191
   (R)-3-Hydroxytetradecanoyl-[acyl-carrier protein] + UDP-3-O-(3-hydroxytetradecanoyl)-D-glucosamine -> acyl carrier protein + proton + UDP-2,3-bis(3-hydroxytetradecanoyl)glucosamine  (cytosol)
   Genes: IOK_RS05570

28. Lipid A disaccaride synthase (LPADSS), EC 2.4.1.182
   2,3-Bis(3-hydroxytetradecanoyl)-beta-D-glucosaminyl 1-phosphate + UDP-2,3-bis(3-hydroxytetradecanoyl)glucosamine -> proton + Lipid A Disaccharide + UDP  (cytosol)
   Genes: WP_005164033.1 or IOK_RS05585

29. Tetraacyldisaccharide 4kinase (TDSK), EC 2.7.1.130
   ATP + Lipid A Disaccharide -> ADP + proton + 2,3,23-Tetrakis(beta-hydroxymyristoyl)-D-glucosaminyl-1,6-beta-D-glucosamine 1,4-bisphosphate  (cytosol)
   Genes: IOK_RS12090 or WP_005159928.1

30. UDP-sugar hydrolase (USHD), EC 3.6.1.45
   Water + UDP-2,3-bis(3-hydroxytetradecanoyl)glucosamine -> 2 proton + 2,3-Bis(3-hydroxytetradecanoyl)-beta-D-glucosaminyl 1-phosphate + UMP  (cytosol)
   Genes: IOK_RS15090 or WP_005158272.1

Genes: IOK_RS04095, IOK_RS07490, IOK_RS07535, IOK_RS15785, WP_005157882.1, IOK_RS05680, IOK_RS04085, IOK_RS04090, IOK_RS13535, IOK_RS12065, WP_005159941.1, IOK_RS05550, WP_005164047.1, IOK_RS08410, WP_005162463.1, IOK_RS10065, WP_005164033.1, IOK_RS05585, IOK_RS15835, IOK_RS12090, WP_005159928.1, IOK_RS05570, IOK_RS17685, WP_004389005.1, IOK_RS15090, WP_005158272.1